One subsystem of EMBL GEMs Meiothermus silvanus DSM 9946, a genome-scale metabolic model of Meiothermus silvanus DSM 9946: 112 reactions and 90 genes.
The model file names no subsystems; reactions are grouped by the subsystem or pathway that their identifiers have in BiGG, VMH, KEGG or MetaCyc, so a group may be only a fragment of its pathway.

- Chorismate + L-Glutamine → 4-amino-4-deoxychorismate + L-Glutamate in the cytosol. 4-amino-4-deoxychorismate synthase (EC 2.6.1.85), no gene assigned.
- 4-amino-4-deoxychorismate → 4-Aminobenzoate + H+ + Pyruvate in the cytosol. 4-aminobenzoate synthase (EC 4.1.3.38), encoded by WP_013156776.1 or WP_013159799.1.
- 4-Aminobenzoate + 6-hydroxymethyl-dihydropterin pyrophosphate → Dihydropteroate + Diphosphate in the cytosol. Dihydropteroate synthase (EC 2.5.1.15), encoded by WP_013156858.1.
- ATP + Dihydropteroate + L-Glutamate → ADP + 7,8-Dihydrofolate + H+ + Phosphate in the cytosol. Dihydrofolate synthase (EC 6.3.2.17), encoded by WP_013156858.1 or WP_013156899.1.
- 7,8-Dihydrofolate + H+ + NADPH ⇌ NADP+ + 5,6,7,8-Tetrahydrofolate in the cytosol. Dihydrofolate reductase (EC 1.5.1.3), encoded by WP_013156649.1.
- Glyceraldehyde 3-phosphate + H+ + Pyruvate → CO2 + 1-deoxy-D-xylulose 5-phosphate in the cytosol. 1-deoxy-D-xylulose 5-phosphate synthase (EC 2.2.1.7), encoded by WP_013156577.1.
- 1-deoxy-D-xylulose 5-phosphate + H+ + NADPH → 2-C-methyl-D-erythritol 4-phosphate + NADP+ in the cytosol. 1-deoxy-D-xylulose reductoisomerase (EC 1.1.1.267), encoded by WP_013158389.1.
- 2-C-methyl-D-erythritol 4-phosphate + CTP + H+ → 4-(cytidine 5'-diphospho)-2-C-methyl-D-erythritol + Diphosphate in the cytosol. 2-C-methyl-D-erythritol 4-phosphate cytidylyltransferase (EC 2.7.7.60), encoded by WP_041652323.1.
- 4-(cytidine 5'-diphospho)-2-C-methyl-D-erythritol + ATP → 2-phospho-4-(cytidine 5'-diphospho)-2-C-methyl-D-erythritol + ADP + H+ in the cytosol. 4-(cytidine 5'-diphospho)-2-C-methyl-D-erythritol kinase (EC 2.7.1.148), encoded by WP_041653042.1.
- 2-phospho-4-(cytidine 5'-diphospho)-2-C-methyl-D-erythritol → 2-C-methyl-D-erythritol 2,4-cyclodiphosphate + CMP in the cytosol. 2-C-methyl-D-erythritol 2,4-cyclodiphosphate synthase (EC 4.6.1.12), encoded by WP_013157564.1.
- 2-C-methyl-D-erythritol 2,4-cyclodiphosphate + NADH → 1-hydroxy-2-methyl-2-(E)-butenyl 4-diphosphate + H2O + NAD+ in the cytosol. 2C-methyl-D-erythritol 2,4 cyclodiphosphate dehydratase, encoded by WP_013157112.1.
- H+ + 1-hydroxy-2-methyl-2-(E)-butenyl 4-diphosphate + NADH → Dimethylallyl diphosphate + H2O + NAD+ in the cytosol. 1-hydroxy-2-methyl-2-(E)-butenyl 4-diphosphate reductase (dmpp) (EC 1.17.1.2), encoded by WP_013156670.1 or WP_013157526.1.
- Dimethylallyl diphosphate + Isopentenyl diphosphate → Geranyl diphosphate + Diphosphate in the cytosol. Dimethylallyltranstransferase (EC 2.5.1.1), encoded by WP_013157959.1 or WP_049777853.1.
- Geranyl diphosphate + Isopentenyl diphosphate → Farnesyl diphosphate + Diphosphate in the cytosol. Geranyltranstransferase (EC 2.5.1.10), encoded by WP_013156992.1 or WP_013157944.1 or WP_013157959.1 or WP_049777853.1.
- Farnesyl diphosphate + H2O + Protoheme → Heme O + Diphosphate in the cytosol. Heme O synthase (EC 2.5.1.-), encoded by WP_013157139.1.
- Farnesyl diphosphate + 5 Isopentenyl diphosphate → All-trans-Octaprenyl diphosphate + 5 Diphosphate in the cytosol. Octaprenyl pyrophosphate synthase (EC 2.5.1.90), encoded by WP_013157959.1.
- 1,4-Dihydroxy-2-naphthoate + All-trans-Octaprenyl diphosphate → 2-Demethylmenaquinone 8 + CO2 + H+ + Diphosphate in the cytosol. 1,4-dihydroxy-2-naphthoate octaprenyltransferase, no gene assigned.
- 2-Demethylmenaquinone 8 + S-Adenosyl-L-methionine → S-Adenosyl-L-homocysteine + H+ + Menaquinone 8 in the cytosol. S-adenosylmethione:2-demethylmenaquinone methyltransferase, encoded by WP_013156594.1.
- 1,4-Dihydroxy-2-naphthoate + H+ + All-trans-Octaprenyl diphosphate → 2-Demethylmenaquinol 8 + CO2 + Diphosphate in the cytosol. 1,4-dihydroxy-2-naphthoate octaprenyltransferase (EC 2.5.1.74), no gene assigned.
- 2-Demethylmenaquinol 8 + S-Adenosyl-L-methionine → S-Adenosyl-L-homocysteine + H+ + Menaquinol 8 in the cytosol. S-adenosylmethione:2-demthylmenaquinole methyltransferase (menaquinone 8) (EC 2.1.1.163), encoded by WP_083771704.1.
- Farnesyl diphosphate + 8 Isopentenyl diphosphate → 8 Diphosphate + Undecaprenyl diphosphate in the cytosol. Undecaprenyl diphosphate synthase (EC 2.5.1, 2.5.1.31, 2.5.1.), encoded by WP_013156992.1.
- Isopentenyl diphosphate ⇌ Dimethylallyl diphosphate in the cytosol. Isopentenyl-diphosphate D-isomerase (EC 5.3.3.2), encoded by WP_041653245.1.
- H+ + 1-hydroxy-2-methyl-2-(E)-butenyl 4-diphosphate + NADH → H2O + Isopentenyl diphosphate + NAD+ in the cytosol. 1-hydroxy-2-methyl-2-(E)-butenyl 4-diphosphate reductase (ipdp) (EC 1.17.1.2), encoded by WP_013156670.1 or WP_013157526.1.
- 1-deoxy-D-xylulose 5-phosphate + NAD+ + O-Phospho-4-hydroxy-L-threonine → CO2 + H+ + 2 H2O + NADH + Pyridoxine 5'-phosphate + Phosphate in the cytosol. Pyridoxine 5'-phosphate synthase, no gene assigned.
- O2 + Pyridoxine 5'-phosphate → Hydrogen peroxide + Pyridoxal 5'-phosphate in the cytosol. Pyridoxine 5'-phosphate oxidase (EC 1.4.3.5), encoded by WP_013157444.1 or WP_013159195.1.
- D-Alanine + Pyridoxal 5'-phosphate → Pyridoxamine 5'-phosphate + Pyruvate in the cytosol. D-alanine transaminase, encoded by WP_013157452.1.
- H2O + Pyridoxamine 5'-phosphate → Phosphate + Pyridoxamine in the cytosol. Hypothetical enyme (EC 3.1.3.74), no gene assigned.
- H2O + O2 + Pyridoxamine 5'-phosphate → Hydrogen peroxide + Ammonium + Pyridoxal 5'-phosphate in the cytosol. Pyridoxamine 5'-phosphate oxidase (EC 1.4.3.5), encoded by WP_013157444.1 or WP_013159195.1.
- L-Alanine + Pyridoxal 5'-phosphate → Pyridoxamine 5'-phosphate + Pyruvate in the cytosol. Alanine transaminase, encoded by WP_013157452.1.
- H2O + Pyridoxal 5'-phosphate → Phosphate + Pyridoxal in the cytosol. Pyridoxal 5-phosphate phosphatase (EC 3.1.3.74), encoded by WP_013158467.1.
- ATP + Pyridoxal → ADP + H+ + Pyridoxal 5'-phosphate in the cytosol. Pyridoxal kinase (EC 2.7.1.35), no gene assigned.
- H2O + Pyridoxine 5'-phosphate → Phosphate + Pyridoxine in the cytosol. Pyridoxine 5-phosphate phosphatase (EC 3.1.3.74), encoded by WP_013158467.1.
- ATP + L-Cysteine + 1-deoxy-D-xylulose 5-phosphate + L-Tyrosine → 4-Methyl-5-(2-phosphoethyl)-thiazole + L-Alanine + AMP + CO2 + H+ + H2O + Diphosphate + 4-Hydroxy-benzyl alcohol in the cytosol. Thiazole phosphate synthesis, encoded by WP_013156916.1.
- 2-Methyl-4-amino-5-hydroxymethylpyrimidine diphosphate + 4-Methyl-5-(2-phosphoethyl)-thiazole + H+ → Diphosphate + Thiamin monophosphate in the cytosol. Thiamine-phosphate diphosphorylase (EC 2.5.1.3), encoded by WP_013156914.1 or WP_013156918.1.
- ATP + Thiamin monophosphate → ADP + Thiamine diphosphate in the cytosol. Thiamine-phosphate kinase (EC 2.7.4.16), no gene assigned.
- ATP + L-Glutamate + TRNA (Glu) → AMP + L-Glutamyl-tRNA(Glu) + Diphosphate in the cytosol. Glutamyl-tRNA synthetase (EC 6.1.1.24), encoded by WP_013157971.1.
- L-Glutamyl-tRNA(Glu) + H+ + NADPH → L-Glutamate 1-semialdehyde + NADP+ + TRNA (Glu) in the cytosol. Glutamyl-tRNA reductase (EC 1.2.1.70), encoded by WP_013159353.1.
- L-Glutamate 1-semialdehyde ⇌ 5-Amino-4-oxopentanoate in the cytosol. Glutamate-1-semialdehyde aminotransferase (EC 5.4.3.8), encoded by WP_013158809.1 or WP_013159352.1.
- 2 5-Amino-4-oxopentanoate → H+ + 2 H2O + Porphobilinogen in the cytosol. Porphobilinogen synthase (EC 4.2.1.24), encoded by WP_013159356.1.
- H2O + 4 Porphobilinogen → Hydroxymethylbilane + 4 Ammonium in the cytosol. Hydroxymethylbilane synthase (EC 4.3.1.8), encoded by WP_013156901.1 or WP_013159354.1.
- Hydroxymethylbilane → H2O + Uroporphyrinogen III in the cytosol. Uroporphyrinogen-III synthase (EC 4.2.1.75), encoded by WP_013159355.1.
- 2 S-Adenosyl-L-methionine + Uroporphyrinogen III → 2 S-Adenosyl-L-homocysteine + Dihydrosirohydrochlorin + H+ in the cytosol. Uroporphyrinogen methyltransferase (EC 2.1.1.107), encoded by WP_013159642.1.
- Dihydrosirohydrochlorin + NAD+ → H+ + NADH + Sirohydrochlorin in the cytosol. Sirohydrochlorin dehydrogenase (NAD) (EC 1.3.1.76), encoded by WP_013159642.1 or WP_049777950.1.
- Fe2+ + Sirohydrochlorin → 3 H+ + Siroheme in the cytosol. Sirohydrochlorin ferrochelatase (EC 4.99.1.4), encoded by WP_013159642.1 or WP_049777950.1.
- 4 H+ + Uroporphyrinogen III → 4 CO2 + Coproporphyrinogen III in the cytosol. Uroporphyrinogen decarboxylase (uroporphyrinogen III) (EC 4.1.1.37), encoded by WP_013159359.1.
- L-Glutamate + 2-Oxo-3-hydroxy-4-phosphobutanoate ⇌ 2-Oxoglutarate + O-Phospho-4-hydroxy-L-threonine in the cytosol. O-Phospho-4-hydroxy-L-threonine:2-oxoglutarate aminotransferase (EC 2.6.1.52), no gene assigned.
- H2O + O-Phospho-4-hydroxy-L-threonine → 4-Hydroxy-L-threonine + Phosphate in the cytosol. 4-Hydroxy-L-threonine synthase (EC 4.2.3.1), encoded by WP_013157822.1.
- 4-Hydroxy-L-threonine + ATP → ADP + H+ + O-Phospho-4-hydroxy-L-threonine in the cytosol. 4-Hydroxy-L-threonine kinase (EC 2.7.1), no gene assigned.
- 5-amino-1-(5-phospho-D-ribosyl)imidazole + H2O + NAD+ → 4-Amino-2-methyl-5-phosphomethylpyrimidine + 2 Formate + 3 H+ + NADH in the cytosol. 4-amino-2-methyl-5-phosphomethylpyrimidine synthetase, encoded by WP_013156915.1.
- 4-Amino-2-methyl-5-phosphomethylpyrimidine + ATP → 2-Methyl-4-amino-5-hydroxymethylpyrimidine diphosphate + ADP in the cytosol. Phosphomethylpyrimidine kinase (EC 2.7.4.7), encoded by WP_013156914.1.
- L-Aspartate + H+ → Beta-Alanine + CO2 in the cytosol. Aspartate 1-decarboxylase (EC 4.1.1.15), encoded by WP_013158266.1.
- Dethiobiotin + 2 Sulfur ⇌ Biotin + Hydrogen sulfide in the cytosol. Biotin synthase (EC 2.8.1.6), no gene assigned.
- GTP + H2O → Cyclic pyranopterin monophosphate + Diphosphate in the cytosol. Cyclic pyranopterin monophosphate synthase (EC 4.1.99.18), encoded by WP_013157230.1 and WP_013157413.1.
- Cyclic pyranopterin monophosphate + Cu2+ + 2 MoaD Protein with thiocarboxylate → 5 H+ + 2 MoaD Protein with carboxylate + Molybdopterin in the cytosol. Molybdopterin synthase, no gene assigned.
- ATP + H+ + MoaD Protein with carboxylate → MoaD Protein with bound AMP + Diphosphate in the cytosol. Molybdopterin synthase sulfurylase, no gene assigned.
- IscS with bound sulfur + MoaD Protein with bound AMP + NADH → AMP + IscS sulfur acceptor protein + MoaD Protein with thiocarboxylate + NAD+ in the cytosol. MoaD sulfuration (nadh, assumed), no gene assigned.
- L-Cysteine + IscS sulfur acceptor protein → L-Alanine + IscS with bound sulfur in the cytosol. ISC Cysteine desulfuration, encoded by WP_013158043.1.
- [2Fe-1S] desulfurated iron-sulfur cluster + IscS with bound sulfur + IscU scaffold protein → 4 H+ + IscS sulfur acceptor protein + IscU with bound [2Fe-2S] cluster in the cytosol. ISC [2Fe-2S] regeneration, encoded by WP_013157491.1 and WP_013158043.1.
- FADH2 + 2 Fe2+ + 2 IscS with bound sulfur + IscU with bound [2Fe-2S] cluster → FAD + 6 H+ + 2 IscS sulfur acceptor protein + IscU with two bound [2Fe-2S] clusters in the cytosol. ISC [2Fe-2S] Synthesis II, encoded by WP_013157491.1 and WP_013158043.1.
- FADH2 + 2 H+ + IscU with two bound [2Fe-2S] clusters → FAD + IscU with bound [4Fe-4S] cluster in the cytosol. ISC [4Fe-4S] Reduction, encoded by WP_013157491.1 and WP_013158043.1.
- 4 H+ + IscU with bound [4Fe-4S] cluster → [4Fe-4S] iron-sulfur cluster + IscU scaffold protein in the cytosol. ISC [4Fe-4S] Transfer, encoded by WP_013157491.1 and WP_013158043.1.
- [4Fe-4S] iron-sulfur cluster + 2 S-Adenosyl-L-methionine + H+ + NAD+ + Octanoate (protein bound) → [2Fe-2S] iron-sulfur cluster + 2 5'-Deoxyadenosine + 2 Fe2+ + Lipoate (protein bound) + 2 L-Methionine + NADH in the cytosol. Lipoate synthase, encoded by WP_013157333.1.
- [2Fe-2S] iron-sulfur cluster + S-Adenosyl-L-methionine + Dethiobiotin → [2Fe-1S] desulfurated iron-sulfur cluster + Biotin + 5'-Deoxyadenosine + H+ + L-Methionine in the cytosol. Biotin synthase, no gene assigned.
- 5'-Deoxyadenosine + H2O → 5'-deoxyribose + Adenine in the cytosol. 5'-deoxyadenosine nuclosidase, encoded by WP_041653000.1.
- Fe2+ + Protoporphyrin → 2 H+ + Protoheme in the cytosol. Ferrochelatase (EC 4.99.1.1), no gene assigned.
- 4 H+ + IscU with bound [2Fe-2S] cluster → [2Fe-2S] iron-sulfur cluster + IscU scaffold protein in the cytosol. ISC [2Fe-2S] Transfer, encoded by WP_013157491.1 and WP_013158043.1.
- ATP + H+ + Molybdopterin → Adenylated molybdopterin + Diphosphate in the cytosol. Molybdopterin adenylyltransferase (EC 2.7.7.75), encoded by WP_013158897.1 or WP_013159527.1.
- Molybdenum cofactor + Adenylated molybdopterin → AMP + Bis-molybdenum cofactor + Cu2+ in the cytosol. Bis-molybdenum cofactor synthase, encoded by WP_013156625.1.
- Bis-molybdenum cofactor + GTP + H+ → Bis-molybdopterin mono-guanine dinucleotide + Diphosphate in the cytosol. Bis-molybdopterin guanine dinucleotide synthase (single GDP), encoded by WP_013159086.1.
- Bis-molybdopterin mono-guanine dinucleotide + GTP + H+ → Bis-molybdopterin guanine dinucleotide + Diphosphate in the cytosol. Bis-molybdopterin guanine dinucleotide synthase, encoded by WP_013159086.1.
- 2 H+ + Molybdate + Adenylated molybdopterin → AMP + Cu2+ + H2O + Molybdenum cofactor in the cytosol. Molybdenum cofactor synthase, encoded by WP_013156625.1.
- D-Ribulose 5-phosphate → 3,4-dihydroxy-2-butanone 4-phosphate + Formate + H+ in the cytosol. 3,4-Dihydroxy-2-butanone-4-phosphate synthase (EC 4.1.99.12), encoded by WP_013159751.1.
- 4-(1-D-Ribitylamino)-5-aminouracil + 3,4-dihydroxy-2-butanone 4-phosphate → 6,7-Dimethyl-8-(1-D-ribityl)lumazine + 2 H2O + Phosphate in the cytosol. Riboflavin synthase (EC 2.5.1.78), encoded by WP_013159752.1 or (WP_013159750.1 and WP_013159752.1).
- 2 6,7-Dimethyl-8-(1-D-ribityl)lumazine → 4-(1-D-Ribitylamino)-5-aminouracil + Riboflavin in the cytosol. Riboflavin synthase (EC 2.5.1.9), encoded by WP_013159750.1 or WP_013159752.1 or (WP_013159750.1 and WP_013159752.1).
- ATP + Riboflavin → ADP + FMN + H+ in the cytosol. Riboflavin kinase (EC 2.7.1.26), encoded by WP_041653296.1.
- ATP + FMN + H+ → FAD + Diphosphate in the cytosol. FMN adenylyltransferase (EC 2.7.7.2), encoded by WP_041653296.1.
- FMN + H+ + NADH → Reduced FMN + NAD+ in the cytosol. FMN reductase (EC 1.5.1.42), encoded by WP_013156842.1.
- D-Erythrose 4-phosphate + H2O + NAD+ ⇌ 4-Phospho-D-erythronate + 2 H+ + NADH in the cytosol. Erythrose 4-phosphate dehydrogenase (EC 1.2.1.72), encoded by WP_013158481.1.
- 4-Phospho-D-erythronate + NAD+ ⇌ H+ + NADH + 2-Oxo-3-hydroxy-4-phosphobutanoate in the cytosol. Erythronate 4-phosphate (4per) dehydrogenase (EC 1.1.1.290), encoded by WP_013158785.1.
- FAD + H+ + NADH → FADH2 + NAD+ in the cytosol. FAD reductase (EC 1.5.1.45), encoded by WP_013158716.1.
- ATP + GDP → AMP + H+ + Guanosine 3',5'-bis(diphosphate) in the cytosol. GDP diphosphokinase (EC 2.7.6.5), encoded by WP_013156925.1.
- H2O + Guanosine 3',5'-bis(diphosphate) → GDP + Diphosphate in the cytosol. Guanosine-3',5'-bis(diphosphate) 3'-diphosphatase (EC 3.1.7.2), encoded by WP_013159292.1.
- Oxidized glutathione + H+ + NADPH ⇌ 2 Reduced glutathione + NADP+ in the cytosol. Glutathione oxidoreductase (EC 1.8.1.7), encoded by WP_041652289.1 or WP_083771641.1.
- GTP + H2O → 2-Amino-4-hydroxy-6-(erythro-1,2,3-trihydroxypropyl)dihydropteridine triphosphate + Formate + H+ in the cytosol. GTP cyclohydrolase I (EC 3.5.4.16), encoded by WP_013159304.1.
- 2-Amino-4-hydroxy-6-(erythro-1,2,3-trihydroxypropyl)dihydropteridine triphosphate + H2O → Dihydroneopterin monophosphate + H+ + Diphosphate in the cytosol. Dihydroneopterin triphosphate pyrophosphatase (EC 3.6.1.67), encoded by WP_013158452.1 or WP_013159690.1.
- Dihydroneopterin monophosphate + H2O → Dihydroneopterin + Phosphate in the cytosol. Dihydroneopterin monophosphate dephosphorylase (EC 3.6.1.-), encoded by WP_013157556.1 or WP_013159690.1.
- Dihydroneopterin ⇌ 6-hydroxymethyl dihydropterin + Glycolaldehyde in the cytosol. Dihydroneopterin aldolase reversible (EC 4.1.2.25), encoded by WP_013156859.1 or WP_013158460.1.
- 6-hydroxymethyl dihydropterin + ATP → 6-hydroxymethyl-dihydropterin pyrophosphate + AMP + H+ in the cytosol. 6-hydroxymethyl-dihydropterin pyrophosphokinase (EC 2.7.6.3), encoded by WP_013156897.1.
- GTP + 3 H2O → 2,5-Diamino-6-(ribosylamino)-4-(3H)-pyrimidinone 5'-phosphate + Formate + 2 H+ + Diphosphate in the cytosol. GTP cyclohydrolase II (25drapp) (EC 3.5.4.25), encoded by WP_013159751.1.
- 2,5-Diamino-6-(ribosylamino)-4-(3H)-pyrimidinone 5'-phosphate + H+ + H2O → 5-Amino-6-(5'-phosphoribosylamino)uracil + Ammonium in the cytosol. Diaminohydroxyphosphoribosylaminopryrimidine deaminase (25drapp) (EC 3.5.4.26), encoded by WP_049777940.1.
- 5-Amino-6-(5'-phosphoribosylamino)uracil + H+ + NADPH → 5-Amino-6-(5'-phosphoribitylamino)uracil + NADP+ in the cytosol. 5-amino-6-(5-phosphoribosylamino)uracil reductase (EC 1.1.1.193), encoded by WP_049777940.1.
- 5-Amino-6-(5'-phosphoribitylamino)uracil + H2O → 4-(1-D-Ribitylamino)-5-aminouracil + Phosphate in the cytosol. Pyrimidine phosphatase (EC 3.1.3.-), no gene assigned.
- ATP + GTP → AMP + Guanosine 3'-diphosphate 5'-triphosphate + H+ in the cytosol. GTP diphosphokinase (EC 2.7.6.5), encoded by WP_013156925.1.
- Guanosine 3'-diphosphate 5'-triphosphate + H2O → GTP + Diphosphate in the cytosol. Guanosine 3'-diphosphate 5'-triphosphate 3'-diphosphatase (EC 3.1.7.2), encoded by WP_013159292.1.
- 4-Amino-5-hydroxymethyl-2-methylpyrimidine + ATP → 4-Amino-2-methyl-5-phosphomethylpyrimidine + ADP + H+ in the cytosol. Hydroxymethylpyrimidine kinase (ATP) (EC 2.7.1.49), encoded by WP_013156914.1.
- Chorismate ⇌ Isochorismate in the cytosol. Isochorismate synthase (EC 5.4.4.2), no gene assigned.
- H+ + Octanoyl-ACP (n-C8:0ACP) → Acyl carrier protein + Octanoate (protein bound) in the cytosol. Lipoyl(octanoyl) transferase, encoded by WP_013157332.1.
- H2O + NAD+ → AMP + 2 H+ + NMN in the cytosol. NAD diphosphatase (EC 3.6.1.9), encoded by WP_013158509.1.
- ATP + H+ + NMN → NAD+ + Diphosphate in the cytosol. Nicotinamide-nucleotide adenylyltransferase (EC 2.7.7.18), encoded by WP_041652990.1.
- ATP + Deamino-NAD+ + Ammonium → AMP + H+ + NAD+ + Diphosphate in the cytosol. NAD synthase (nh3) (EC 6.3.1.5), encoded by WP_013156824.1 and WP_013156825.1.
- H2O + Nicotinamide → Nicotinate + Ammonium in the cytosol. Nicotinamidase (EC 3.5.1.19), encoded by WP_013157609.1.
- ATP + H2O + Nicotinate + 5-Phospho-alpha-D-ribose 1-diphosphate → ADP + Nicotinate D-ribonucleotide + Phosphate + Diphosphate in the cytosol. Nicotinic acid mononucleotide pyrophosphorylase (EC 6.3.4.21), encoded by WP_013158374.1.
- ATP + (R)-Pantothenate → D-4'-Phosphopantothenate + ADP + H+ in the cytosol. Pantothenate kinase (EC 2.7.1.33), encoded by WP_013156907.1 or WP_013157126.1 or WP_013158614.1.
- D-4'-Phosphopantothenate + CTP + L-Cysteine → N-((R)-4-Phosphopantothenoyl)-L-cysteine + CMP + H+ + Diphosphate in the cytosol. Phosphopantothenate-cysteine ligase (EC 6.3.2.5), encoded by WP_013156908.1.
- N-((R)-4-Phosphopantothenoyl)-L-cysteine + H+ → CO2 + Pantetheine 4'-phosphate in the cytosol. Phosphopantothenoylcysteine decarboxylase (EC 4.1.1.36), encoded by WP_013156908.1.
- ATP + H+ + Pantetheine 4'-phosphate → Dephospho-CoA + Diphosphate in the cytosol. Pantetheine-phosphate adenylyltransferase (EC 2.7.7.3), encoded by WP_013158504.1.
- ATP + Dephospho-CoA → ADP + CoA + H+ in the cytosol. Dephospho-CoA kinase (EC 2.7.1.24), encoded by WP_013158628.1.
- 1.5 O2 + Protoporphyrinogen IX → 3 H2O + Protoporphyrin in the cytosol. Protoporphyrinogen oxidase (aerobic) (EC 1.3.3.4), encoded by WP_013157990.1 or WP_013159362.1.
- 2-Succinyl-6-hydroxy-2,4-cyclohexadiene-1-carboxylate → H2O + O-Succinylbenzoate in the cytosol. O-succinylbenzoate-CoA synthase (EC 4.2.1.113), encoded by WP_013158261.1.
- ATP + CoA + O-Succinylbenzoate → AMP + Diphosphate + O-Succinylbenzoyl-CoA in the cytosol. O-succinylbenzoate-CoA ligase (EC 6.2.1.26), encoded by WP_013158730.1.
- H+ + O-Succinylbenzoyl-CoA → 1,4-dihydroxy-2-napthoyl-CoA + H2O in the cytosol. 1,4-dihydroxy-2-napthoyl-CoA synthase, no gene assigned.
- 1,4-dihydroxy-2-napthoyl-CoA + H2O → CoA + 1,4-Dihydroxy-2-naphthoate + H+ in the cytosol. 1,4-dihydroxy-2-napthoyl-CoA thioesterase, encoded by WP_049777817.1.

Subsystem: Cofactor and Prosthetic Group Biosynthesis